One subsystem of AGORA2 Escherichia sp 1 1 43, a genome-scale metabolic model of Escherichia sp 1 1 43, version 2.01: 15 reactions and 18 genes.

1. aspartate kinase, irreversible
   L-aspartate + ATP → 4-Phospho-L-aspartate + ADP  (cytosol)
   Genes: 457400.3.2047.peg or 457400.3.293.peg or 457400.3.79.peg

2. aspartate-semialdehyde dehydrogenase, EC 1.2.1.11
   L-Aspartate 4-semialdehyde + NADP+ + phosphate ⇌ 4-Phospho-L-aspartate + H+ + NADPH  (cytosol)
   Genes: 457400.3.1482_2.peg

3. glycine C-acetyltransferase, EC 2.3.1.29
   Acetyl-CoA + Glycine ⇌ L-2-amino-3-oxobutanoic acid + CoA  (cytosol)
   Genes: 457400.3.1683_4.peg

4. L-2-amino-3-oxobutanoate decarboxylation (spontaneous), EC 1.1.1.381
   L-2-amino-3-oxobutanoic acid + H+ → ammonioacetone + CO2  (cytosol)

5. homoserine dehydrogenase (NADH), EC 1.1.1.3
   L-homoserine + NAD+ ⇌ L-Aspartate 4-semialdehyde + H+ + NADH  (cytosol)
   Genes: 457400.3.2047_1.peg or 457400.3.79_1.peg

6. homoserine dehydrogenase (NADPH), EC 1.1.1.3
   L-homoserine + NADP+ ⇌ L-Aspartate 4-semialdehyde + H+ + NADPH  (cytosol)
   Genes: 457400.3.2047.peg or 457400.3.79.peg

7. homoserine kinase, EC 2.7.1.39
   ATP + L-homoserine → ADP + H+ + O-phosphonato-L-homoserine(2-)  (cytosol)
   Genes: 457400.3.80_6.peg

8. Threonine Synthase, EC 4.2.3.1
   H2O + O-phosphonato-L-homoserine(2-) → phosphate + L-threonine  (cytosol)
   Genes: 457400.3.81.peg

9. L-threonine dehydrogenase, EC 1.1.1.103
   NAD+ + L-threonine → L-2-amino-3-oxobutanoic acid + H+ + NADH  (cytosol)
   Genes: 457400.3.1682.peg

10. L-Threonine Deaminase, EC 4.3.1.19
   L-threonine → 2-Oxobutanoate + Ammonium  (cytosol)
   Genes: 457400.3.1074_2.peg or 457400.3.1840_3.peg

11. 3-Phospho-D-glycerateNAD+ 2-oxidoreductase, EC 1.1.1.95
   3-Phospho-D-glycerate + NAD+ ⇌ 3-phosphonatooxypyruvate(3-) + H+ + NADH  (cytosol)
   Genes: 457400.3.1260.peg

12. Phosphoserine Phosphatase (L-Serine), EC 3.1.3.3
   H2O + O-Phospho-L-serine → phosphate + L-serine  (cytosol)
   Genes: 457400.3.64_4.peg

13. glycine-cleavage complex, EC 1.4.4.2
   Glycine + H+ + Lipoylprotein → S-Aminomethyldihydrolipoylprotein + CO2  (cytosol)
   Genes: 457400.3.peg.1251

14. glycine cleavage complex, EC 2.1.2.10
   S-Aminomethyldihydrolipoylprotein + 5,6,7,8-Tetrahydrofolate → Dihydrolipolprotein + 5,10-Methylenetetrahydrofolate + Ammonium  (cytosol)
   Genes: 457400.3.peg.1252 and 457400.3.peg.1253

15. glycine-cleavage complex, EC 1.8.1.4
   Dihydrolipolprotein + NAD+ → H+ + Lipoylprotein + NADH  (cytosol)
   Genes: (457400.3.peg.1251 and 457400.3.peg.1252) or 457400.3.peg.1252 or 457400.3.peg.196

Genes: 457400.3.1482_2.peg, 457400.3.2047.peg, 457400.3.293.peg, 457400.3.79.peg, 457400.3.peg.1251, 457400.3.peg.1252, 457400.3.peg.1253, 457400.3.peg.196, 457400.3.1683_4.peg, 457400.3.2047_1.peg, 457400.3.79_1.peg, 457400.3.80_6.peg, 457400.3.1260.peg, 457400.3.64_4.peg, 457400.3.1682.peg, 457400.3.1074_2.peg, 457400.3.1840_3.peg, 457400.3.81.peg

Subsystem: Glycine, serine, alanine, and threonine metabolism